A KEGG organism pathway
Organism: Halomonas sp. GFAJ-1 (Prokaryotes > Bacteria > other Gammaproteobacteria > Halomonas)
Genes are placed on KEGG's reference pathway by orthology. The organism may not use every step.

Reactions:
* L-Tyrosine <=> 3-(4-Hydroxyphenyl)pyruvate. L-Tyrosine + 2-Oxoglutarate <=> 3-(4-Hydroxyphenyl)pyruvate + L-Glutamate (R00734, EC 2.6.1.1, 2.6.1.9). Catalysed by aspartate aminotransferase: BB497_13595; histidinol-phosphate aminotransferase: BB497_00540, BB497_06250.
* Prephenate => 3-(4-Hydroxyphenyl)pyruvate. Prephenate + NAD+ <=> 3-(4-Hydroxyphenyl)pyruvate + CO2 + NADH + H+ (R01728, EC 1.3.1.12). Catalysed by cyclohexadieny/prephenate dehydrogenase / 3-phosphoshikimate 1-carboxyvinyltransferase: BB497_12050.

Name of this pathway: Novobiocin biosynthesis - Halomonas sp. GFAJ-1
KEGG pathway hag00401
Class: Metabolism > Biosynthesis of other secondary metabolites
